One subsystem of EMBL GEMs Slackia exigua ATCC 700122, a genome-scale metabolic model of Slackia exigua ATCC 700122: 3 reactions and 3 genes.
The model file names no subsystems; reactions are grouped by the subsystem or pathway that their identifiers have in BiGG, VMH, KEGG or MetaCyc, so a group may be only a fragment of its pathway.

reaction | equation | compartment | EC | gene rule | PMID
Acyl-CoA dehydrogenase (butanoyl-CoA) | Crotonoyl-CoA + H+ + NADH → Butanoyl-CoA + NAD+ | cytosol | 1.3.99.2 | DYE55_RS06145 or caiA | -
Acyl-CoA dehydrogenase (hexanoyl-CoA) | H+ + Trans-Hex-2-enoyl-CoA + NADH → Hexanoyl-CoA (n-C6:0CoA) + NAD+ | cytosol | 1.3.1.44 | DYE55_RS06145 or caiA | -
Fatty acid  CoA ligase  tetradecanoate | ATP + CoA + Tetradecanoate (n-C14:0) → AMP + Diphosphate + Tetradecanoyl-CoA (n-C14:0CoA) | cytosol | - | DYE55_RS06235 | -

Genes: DYE55_RS06145, caiA, DYE55_RS06235

Subsystem: Fatty Acid Degradation